One subsystem of CLaspsy62_BM7 (cristalzucsd/Liberibacter), a genome-scale metabolic model of an organism or community that the file does not name: 7 reactions and 8 genes.

reaction | equation | compartment | EC | gene rule | PMID
Enolase | D-Glycerate 2-phosphate <-> H2O + Phosphoenolpyruvate | unknownCompartment1 | 4.2.1.11 | VBICanLib130745_0574 | -
Pyruvate kinase | H+ + ADP + Phosphoenolpyruvate -> ATP + Pyruvate | unknownCompartment1 | 2.7.1.40 | VBICanLib130745_0355 or VBICanLib130745_0355 | -
Pyruvate dehydrogenase (dihydrolipoamide) reversible | CoA + S-Acetyldihydrolipoamide <-> Acetyl-CoA + Dihydrolipoamide | unknownCompartment1 | 2.3.1.12, 2.3.1.168 | VBICanLib130745_0570 or VBICanLib130745_1001 | -
Phosphoglycerate mutase | D-Glycerate 2-phosphate <-> 3-Phospho-D-glycerate | unknownCompartment1 | 5.4.2.1, 5.4.2.11, 5.4.2.12 | VBICanLib130745_0173 | -
Phosphoglycerate kinase | ATP + 3-Phospho-D-glycerate <-> ADP + 3-Phospho-D-glyceroyl phosphate | unknownCompartment1 | 2.7.2.3 | VBICanLib130745_0593 | -
Glyceraldehyde-3-phosphate dehydrogenase | NAD+ + Phosphate + Glyceraldehyde 3-phosphate <-> H+ + NADH + 3-Phospho-D-glyceroyl phosphate | unknownCompartment1 | 1.2.1.12, 1.2.1.59 | VBICanLib130745_0592 | -
Triose-phosphate isomerase | Dihydroxyacetone phosphate <-> Glyceraldehyde 3-phosphate | unknownCompartment1 | 5.3.1.1 | VBICanLib130745_0087 | -

Subsystem: Gluconeogenesis